Pathway: Ubiquinone and other terpenoid-quinone biosynthesis - Leptospirillum ferriphilum YSK
KEGG pathway lfp00130
Organism: Leptospirillum ferriphilum YSK (Prokaryotes > Bacteria > Nitrospirota > Leptospirillum)
Projected from a reference pathway through KEGG orthologs, so not all of it need apply to this organism.
Class: Metabolism > Metabolism of cofactors and vitamins

## Reactions
- 4-Hydroxybenzoate + all-trans-Polyprenyl diphosphate => 4-Hydroxy-3-polyprenylbenzoate. all-trans-Polyprenyl diphosphate + 4-Hydroxybenzoate <=> 4-Hydroxy-3-polyprenylbenzoate + Diphosphate (R05000, EC 2.5.1.39). Catalysed by 4-hydroxybenzoate polyprenyltransferase: Y981_12090.
- 2-Methoxy-6-all-trans-polyprenyl-1,4-benzoquinol => 5-Methoxy-2-methyl-3-(all-trans-polyprenyl)benzene-1,4-diol. S-Adenosyl-L-methionine + 2-Methoxy-6-all-trans-polyprenyl-1,4-benzoquinol <=> S-Adenosyl-L-homocysteine + 5-Methoxy-2-methyl-3-(all-trans-polyprenyl)benzene-1,4-diol (R09737, EC 2.1.1.201). Catalysed by demethylmenaquinone methyltransferase / 2-methoxy-6-polyprenyl-1,4-benzoquinol methylase: ubiE (Y981_12105).
- Demethylmenaquinol => Menaquinol. Demethylmenaquinol + S-Adenosyl-L-methionine <=> Menaquinol + S-Adenosyl-L-homocysteine (R09736, EC 2.1.1.163). Catalysed by demethylmenaquinone methyltransferase / 2-methoxy-6-polyprenyl-1,4-benzoquinol methylase: ubiE.
- 2-Polyprenyl-6-methoxy-1,4-benzoquinone + S-Adenosyl-L-methionine <=> 2-Polyprenyl-3-methyl-6-methoxy-1,4-benzoquinone + S-Adenosyl-L-homocysteine (R08774). Catalysed by demethylmenaquinone methyltransferase / 2-methoxy-6-polyprenyl-1,4-benzoquinol methylase: ubiE.
